Zymomonas_mobilis_subsp._mobilis_ZM4_SEED_model (yw595/SEED): genome-scale metabolic model of Zymomonas mobilis subsp. mobilis ZM4 = ATCC 31821
File Seed264203.3.xml in the GitHub repository yw595/SEED.

The model has 903 reactions, 970 metabolites and 518 genes. Metabolites by compartment: cytosol 817, extracellular 153.

Subsystems (reactions, genes):
- Reactions with no subsystem: 456, 143
- Exchange and demand reactions: 77, 0
- Fatty Acid Biosynthesis FASII: 26, 12
- Folate Biosynthesis: 21, 15
- Methionine Biosynthesis: 17, 16
- Branched-Chain Amino Acid Biosynthesis: 14, 12
- pyrimidine conversions: 13, 8
- Purine conversions: 12, 11
- Heme and Siroheme Biosynthesis: 12, 10
- De Novo Purine Biosynthesis: 11, 13
- TCA Cycle: 10, 8
- Tryptophan synthesis: 9, 8
- Mevalonate Branch of Isoprenoid Biosynthesis: 9, 8
- Coenzyme A Biosynthesis: 9, 8
- Histidine Biosynthesis: 8, 9
- Arginine Biosynthesis: 8, 7
- NAD and NADP cofactor biosynthesis global: 8, 7
- Riboflavin, FMN and FAD metabolism: 8, 6
- Common Pathway For Synthesis of Aromatic Compounds (DAHP synthase to chorismate): 7, 8
- Formaldehyde assimilation: Ribulose monophosphate pathway: 7, 6
- Ubiquinone Biosynthesis: 6, 6
- Pyridoxin (Vitamin B6) Biosynthesis: 6, 5
- Lysine Biosynthesis DAP Pathway: 6, 7
- Arginine and Ornithine Degradation: 5, 5
- Glycolysis and Gluconeogenesis: 5, 5
- Polyamine Metabolism: 5, 4
- Glutamine, Glutamate, Aspartate and Asparagine Biosynthesis: 5, 8
- Phenylalanine and Tyrosine Branches from Chorismate: 5, 5
- Thiamin biosynthesis: 5, 4
- Coenzyme B12 biosynthesis: 4, 3
- Pentose phosphate pathway: 4, 3
- Threonine and Homoserine Biosynthesis: 4, 4
- Pterin biosynthesis: 4, 1
- Inorganic Sulfur Assimilation: 4, 6
- Proline Synthesis: 4, 4
- Biotin biosynthesis: 4, 5
- Glycerol and Glycerol-3-phosphate Uptake and Utilization: 4, 3
- Sialic Acid Metabolism: 3, 2
- Pyruvate metabolism II: acetyl-CoA, acetogenesis from pyruvate: 3, 4
- Sucrose utilization: 3, 3
- Isoprenoid Biosynthesis: 3, 2
- Serine Biosynthesis: 3, 6
- Sucrose Metabolism: 3, 2
- MLST: 3, 2
- Macromolecule biosynthesis: 3, 101
- Inositol catabolism: 2, 1
- Alanine biosynthesis: 2, 2
- Lactose and Galactose Uptake and Utilization: 2, 2
- Carotenoids: 2, 2
- KDO2-Lipid A biosynthesis: 2, 2
- Pyruvate metabolism I: anaplerotic reactions, PEP: 2, 2
- Mannose Metabolism: 2, 2
- Fermentations: Mixed acid: 2, 3
- Methylglyoxal Metabolism: 2, 3
- Protection from Reactive Oxygen Species: 2, 2
- Glycerolipid and Glycerophospholipid Metabolism in Bacteria: 2, 3
- Catechol branch of beta-ketoadipate pathway: 2, 2
- Glutathione synthesis: 2, 2
- Chitin and N-acetylglucosamine utilization: 2, 2
- Entner-Doudoroff Pathway: 2, 2
- Threonine degradation: 1, 1
- Teichoic and lipoteichoic acids biosynthesis: 1, 1
- Pyruvate Alanine Serine Interconversions: 1, 1
- n-Phenylalkanoic acid degradation: 1, 1
- Isoleucine degradation: 1, 1
- Methicillin resistance in Staphylococci: 1, 1
- D-ribose utilization: 1, 1
- Fermentations: Lactate: 1, 1
- Mannitol Utilization: 1, 1
- Di-Inositol-Phosphate biosynthesis: 1, 1
- Leucine Degradation and HMG-CoA Metabolism: 1, 1
- Phenylalanine synthesis: 1, 1
- D-gluconate and ketogluconates metabolism: 1, 1
- Butanol Biosynthesis: 1, 2
- One-carbon metabolism by tetrahydropterines: 1, 1
- Respiratory dehydrogenases 1: 1, 1
- Threonine anaerobic catabolism gene cluster: 1, 1
- Calvin-Benson cycle: 1, 1
- Siderophore enterobactin biosynthesis and ferric enterbactin transport: 1, 1
- Menaquinone and Phylloquinone Biosynthesis: 1, 1
- Lipid A-Ara4N pathway ( Polymyxin resistance ): 1, 1
- tRNA processing: 1, 4
- Glu-tRNA(Gln) transamidation: 1, 1
- Glycolate, glyoxylate interconversions: 1, 3
- Glyoxylate bypass: 1, 1
- Chorismate Synthesis: 1, 1
- tRNA modification Archaea Henri: 1, 1

Biomass reaction Biomass: 34.7965 H2O + 40.1701 ATP + 0.00556904 NAD + 0.00556904 NADP + 0.00556904 CoA + 0.00556904 FAD + 0.00556904 Pyridoxal phosphate + 0.00556904 S-Adenosyl-L-methionine + 0.256013 L-Glutamate + 0.00556904 Mn2+ + 0.595803 Glycine + 0.00556904 Zn2+ + 0.500058 L-Alanine + 0.209101 GTP + 0.333546 L-Lysine + 0.234679 L-Aspartate + 0.00556904 Sulfate + 0.288275 L-Arginine + 0.129877 CTP + 0.256013 L-Glutamine + 0.209702 L-Serine + 0.00556904 Cu2+ + 0.149341 L-Methionine + 0.140267 UTP + 0.00556904 Ca2+ + 0.0551573 L-Tryptophan + 0.180562 L-Phenylalanine + 0.134251 L-Tyrosine + 0.0889802 L-Cysteine + 0.00556904 Cl- + 0.438657 L-Leucine + 0.0126098 dATP + 0.0926226 L-Histidine + 0.215426 L-Proline + 0.234679 L-Asparagine + 0.00556904 Co2+ + 0.411598 L-Valine + 0.246647 L-Threonine + 0.00556904 Calomide + 0.00556904 K+ + 0.00556904 Riboflavin + 0.0108846 dGTP + 0.00556904 Mg_Mg + 0.00556904 Spermidine + 0.282551 L-Isoleucine + 0.0108846 dCTP + 0.0126098 TTP + 0.0290879 Bactoprenyl diphosphate + 0.00556904 Fe2+ + 0.00556904 fe3 + 0.00556904 ACP + 0.00556904 2-Demethylmenaquinone 8 + 0.0290879 core oligosaccharide lipid A + 0.00556904 Menaquinone 8 + 0.0143985 phosphatidylethanolamine dioctadecanoyl + 0.0290879 Peptidoglycan polymer (n subunits) + 0.0143985 Diisoheptadecanoylphosphatidylethanolamine + 0.0143985 Dianteisoheptadecanoylphosphatidylethanolamine + 0.0143985 Stearoylcardiolipin (B. subtilis) + 0.0143985 Isoheptadecanoylcardiolipin (B. subtilis) + 0.0143985 Anteisoheptadecanoylcardiolipin (B. subtilis) + Protein biosynthesis + DNA replication + RNA transcription => 40 ADP + 39.9944 Phosphate + 0.602394 PPi + 40 H+ + 0.00556904 Dimethylbenzimidazole + 0.00556904 Cobinamide + Biomass + 0.00556904 apo-ACP + 0.0290879 Peptidoglycan polymer (n-1 subunits)